A KEGG organism pathway
Organism: Ilumatobacter coccineus (Prokaryotes > Bacteria > Actinomycetota > Ilumatobacter)
The steps and any description are KEGG's general ones. This genome's genes are matched to them by orthology.
Only part of this genome's gene assignments is listed here.

Reaction sequence 1:
(1) ADP => dADP. dADP + Thioredoxin disulfide + H2O <=> Thioredoxin + ADP (R02017, EC 1.17.4.1). Catalysed by ribonucleoside-diphosphate reductase alpha chain: nrdA (YM304_14180); ribonucleoside-diphosphate reductase beta chain: nrdB (YM304_14190).
(2) dADP <=> dATP. ATP + dADP <=> ADP + dATP (R01137, EC 2.7.4.6). Catalysed by nucleoside-diphosphate kinase: ndk (YM304_18350).
(3) New starting compound: GDP => dGDP. dGDP + Thioredoxin disulfide + H2O <=> GDP + Thioredoxin (R02019, EC 1.17.4.1). Catalysed by ribonucleoside-diphosphate reductase alpha chain: nrdA; ribonucleoside-diphosphate reductase beta chain: nrdB.
(4) dGDP <=> dGTP. ATP + dGDP <=> ADP + dGTP (R01857, EC 2.7.4.6). Catalysed by nucleoside-diphosphate kinase: ndk.
(5) New starting compound: CDP => dCDP. dCDP + Thioredoxin disulfide + H2O <=> Thioredoxin + CDP (R02024, EC 1.17.4.1). Catalysed by ribonucleoside-diphosphate reductase alpha chain: nrdA; ribonucleoside-diphosphate reductase beta chain: nrdB.
(6) dCDP <=> dCTP. ATP + dCDP <=> ADP + dCTP (R02326, EC 2.7.4.6). Catalysed by nucleoside-diphosphate kinase: ndk.
(7) New starting compound: UDP <=> dUDP. dUDP + Thioredoxin disulfide + H2O <=> Thioredoxin + UDP (R02018, EC 1.17.4.1). Catalysed by ribonucleoside-diphosphate reductase alpha chain: nrdA; ribonucleoside-diphosphate reductase beta chain: nrdB.
(8) dUDP <=> dUTP. ATP + dUDP <=> ADP + dUTP (R02331, EC 2.7.4.6). Catalysed by nucleoside-diphosphate kinase: ndk.

Reaction sequence 2:
(1) IMP => Xanthosine 5'-phosphate. IMP + NAD+ + H2O <=> Xanthosine 5'-phosphate + NADH + H+ (R01130, EC 1.1.1.205). Catalysed by IMP dehydrogenase: guaB (YM304_23650).
(2) Xanthosine 5'-phosphate => GMP. ATP + Xanthosine 5'-phosphate + Ammonia <=> AMP + Diphosphate + GMP (R01230, EC 6.3.5.2). Catalysed by GMP synthase (glutamine-hydrolysing): guaA (YM304_35250). Alternatively: ATP + Xanthosine 5'-phosphate + L-Glutamine + H2O <=> AMP + Diphosphate + GMP + L-Glutamate (R01231, EC 6.3.5.2). Catalysed by GMP synthase (glutamine-hydrolysing): guaA.
(3) GMP <=> GDP. ATP + GMP <=> ADP + GDP (R00332, EC 2.7.4.8). Catalysed by guanylate kinase: gmk (YM304_20490).
(4) GDP <=> GTP. ATP + GDP <=> ADP + GTP (R00330, EC 2.7.4.6). Catalysed by nucleoside-diphosphate kinase: ndk.

Reaction sequence 3:
(1) UMP <=> UDP. ATP + UMP <=> ADP + UDP (R00158, EC 2.7.4.22). Catalysed by uridylate kinase: pyrH (YM304_27470).
(2) UDP <=> UTP. ATP + UDP <=> ADP + UTP (R00156, EC 2.7.4.6). Catalysed by nucleoside-diphosphate kinase: ndk.
(3) UTP => CTP. ATP + UTP + Ammonia <=> ADP + Orthophosphate + CTP (R00571, EC 6.3.4.2). Catalysed by CTP synthase: pyrG (YM304_24900). Alternatively: ATP + UTP + L-Glutamine + H2O <=> ADP + Orthophosphate + CTP + L-Glutamate (R00573, EC 6.3.4.2). Catalysed by CTP synthase: pyrG.
(4) CTP <=> CDP. ATP + CDP <=> ADP + CTP (R00570, EC 2.7.4.6). Catalysed by nucleoside-diphosphate kinase: ndk.

Reaction sequence 4:
(1) IMP => N6-(1,2-Dicarboxyethyl)-AMP. GTP + IMP + L-Aspartate <=> GDP + Orthophosphate + N6-(1,2-Dicarboxyethyl)-AMP (R01135, EC 6.3.4.4). Catalysed by adenylosuccinate synthase: purA (YM304_38930).
(2) N6-(1,2-Dicarboxyethyl)-AMP => AMP. N6-(1,2-Dicarboxyethyl)-AMP <=> Fumarate + AMP (R01083, EC 4.3.2.2). Catalysed by adenylosuccinate lyase: purB (YM304_38920).
(3) AMP <=> ADP. ATP + AMP <=> 2 ADP (R00127, EC 2.7.4.3). Catalysed by adenylate kinase: adk (YM304_08460).
(4) ADP <=> ATP. ATP + NDP <=> ADP + Nucleoside triphosphate (R00331, EC 2.7.4.6). Catalysed by nucleoside-diphosphate kinase: ndk.

Reaction sequence 5 (genes listed for only part of it):
(1) UDP <=> dUDP. Reaction R02018 (nrdA, nrdB), as in step 7 of reaction sequence 1.
(2) dUDP <=> dUTP. Reaction R02331 (ndk), as in step 8 of reaction sequence 1.
(3) dUTP => dUMP. dUTP + H2O <=> dUMP + Diphosphate (R02100, EC 3.6.1.23). Catalysed by dUTP diphosphatase: dut (YM304_38230).
(4) dUMP => dTMP. Reaction R02101 or R06613.
(5) dTMP => dTDP. ATP + dTMP <=> ADP + dTDP (R02094, EC 2.7.4.9). Catalysed by dTMP kinase: tmk (YM304_03470).
(6) dTDP <=> dTTP. ATP + dTDP <=> ADP + dTTP (R02093, EC 2.7.4.6). Catalysed by nucleoside-diphosphate kinase: ndk.

Reaction sequence 6 (genes listed for only part of it):
(1) AMP => IMP. Reaction R00181.
(2) IMP => Inosine. IMP + H2O <=> Inosine + Orthophosphate (R01126, EC 3.1.3.5). Catalysed by 5'/3'-nucleotidase: surE (YM304_12110).
(3) From the substrate of step 1: AMP => Adenosine. AMP + H2O <=> Adenosine + Orthophosphate (R00183, EC 3.1.3.5). Catalysed by 5'/3'-nucleotidase: surE.
(4) Adenosine => Inosine. Adenosine + H2O <=> Inosine + Ammonia (R01560, EC 3.5.4.4). Catalysed by adenosine deaminase: add (YM304_11140), add (YM304_11180).
(5) Inosine <=> Hypoxanthine. Inosine + Orthophosphate <=> Hypoxanthine + alpha-D-Ribose 1-phosphate (R01863, EC 2.4.2.1). Catalysed by purine-nucleoside phosphorylase: deoD (YM304_07310).
(6) Hypoxanthine => Xanthine. Reaction R01768 or R01769.
(7) Xanthine => Urate. Reaction R02103 or R02107.

Reaction sequence 7 (genes listed for only part of it):
(1) GMP => Guanosine. GMP + H2O <=> Guanosine + Orthophosphate (R01227, EC 3.1.3.5). Catalysed by 5'/3'-nucleotidase: surE.
(2) Guanosine <=> Guanine. Guanosine + Orthophosphate <=> Guanine + alpha-D-Ribose 1-phosphate (R02147, EC 2.4.2.1). Catalysed by purine-nucleoside phosphorylase: deoD.
(3) Guanine => Xanthine. Guanine + H2O <=> Xanthine + Ammonia (R01676, EC 3.5.4.3). Catalysed by guanine deaminase: guaD (YM304_13240).
(4) Xanthine => Urate. Reaction R02103 or R02107.

Further reactions:
- Adenine <=> AMP. AMP + Diphosphate <=> Adenine + 5-Phospho-alpha-D-ribose 1-diphosphate (R00190, EC 2.4.2.7). Catalysed by adenine phosphoribosyltransferase: apt (YM304_19950).
- Adenine => Hypoxanthine. Adenine + H2O <=> Hypoxanthine + Ammonia (R01244, EC 3.5.4.2). Catalysed by adenine deaminase: ade (YM304_00500).
- GMP => IMP. IMP + Ammonia + NADP+ <=> GMP + NADPH + H+ (R01134, EC 1.7.1.7). Catalysed by GMP reductase: guaB (YM304_20140).
- dGMP => Deoxyguanosine. dGMP + H2O <=> Deoxyguanosine + Orthophosphate (R01968, EC 3.1.3.5). Catalysed by 5'/3'-nucleotidase: surE.
- Deoxyguanosine <=> Guanine. Deoxyguanosine + Orthophosphate <=> Guanine + 2-Deoxy-D-ribose 1-phosphate (R01969, EC 2.4.2.1). Catalysed by purine-nucleoside phosphorylase: deoD.
- dGMP <=> dGDP. ATP + dGMP <=> ADP + dGDP (R02090, EC 2.7.4.8). Catalysed by guanylate kinase: gmk.
- Cytosine => Uracil. Cytosine + H2O <=> Uracil + Ammonia (R00974, EC 3.5.4.1). Catalysed by cytosine/creatinine deaminase: codA (YM304_25430).
- Uracil => UMP. UMP + Diphosphate <=> Uracil + 5-Phospho-alpha-D-ribose 1-diphosphate (R00966, EC 2.4.2.9). Catalysed by uracil phosphoribosyltransferase: upp (YM304_11150); pyrimidine operon attenuation protein / uracil phosphoribosyltransferase: pyrR (YM304_20420).
- UMP => Uridine. UMP + H2O <=> Uridine + Orthophosphate (R00963, EC 3.1.3.5). Catalysed by 5'/3'-nucleotidase: surE.
- Uridine => UMP. ATP + Uridine <=> ADP + UMP (R00964, EC 2.7.1.48). Catalysed by uridine kinase: YM304_32540.
- Uridine => UMP. GTP + Uridine <=> GDP + UMP (R00968, EC 2.7.1.48). Catalysed by uridine kinase: YM304_32540.
- Uridine <=> Uracil. Uridine + Orthophosphate <=> Uracil + alpha-D-Ribose 1-phosphate (R01876, EC 2.4.2.3). Catalysed by uridine phosphorylase: udp (YM304_22940).
- CMP => Cytidine. CMP + H2O <=> Cytidine + Orthophosphate (R00511, EC 3.1.3.5). Catalysed by 5'/3'-nucleotidase: surE.
- Cytidine => CMP. ATP + Cytidine <=> ADP + CMP (R00513, EC 2.7.1.48). Catalysed by uridine kinase: YM304_32540.
- CMP <=> CDP. ATP + CMP <=> ADP + CDP (R00512, EC 2.7.4.25). Catalysed by CMP/dCMP kinase: cmk (YM304_20150).
- Cytidine => CMP. GTP + Cytidine <=> GDP + CMP (R00517, EC 2.7.1.48). Catalysed by uridine kinase: YM304_32540.
- Cytidine => Uridine. Cytidine + H2O <=> Uridine + Ammonia (R01878, EC 3.5.4.5). Catalysed by cytidine deaminase: cdd (YM304_06330), cdd (YM304_39210).
- dUMP => dUDP. ATP + dUMP <=> ADP + dUDP (R02098, EC 2.7.4.9). Catalysed by dTMP kinase: tmk.
- dUMP => Deoxyuridine. dUMP + H2O <=> Deoxyuridine + Orthophosphate (R02102, EC 3.1.3.5). Catalysed by 5'/3'-nucleotidase: surE.
- Deoxyuridine => dUMP. ATP + Deoxyuridine <=> ADP + dUMP (R02099, EC 2.7.1.21). Catalysed by thymidine kinase: tdk (YM304_26870).
- dCMP => Deoxycytidine. dCMP + H2O <=> Deoxycytidine + Orthophosphate (R01664, EC 3.1.3.5). Catalysed by 5'/3'-nucleotidase: surE.
- dCMP <=> dCDP. ATP + dCMP <=> ADP + dCDP (R01665, EC 2.7.4.25). Catalysed by CMP/dCMP kinase: cmk.
- Deoxycytidine => Deoxyuridine. Deoxycytidine + H2O <=> Deoxyuridine + Ammonia (R02485, EC 3.5.4.5). Catalysed by cytidine deaminase: cdd.
- dCTP => dUTP. dCTP + H2O <=> dUTP + Ammonia (R02325, EC 3.5.4.13). Catalysed by dCTP deaminase: dcd (YM304_39350).
- dTMP => Thymidine. dTMP + H2O <=> Thymidine + Orthophosphate (R01569, EC 3.1.3.5). Catalysed by 5'/3'-nucleotidase: surE.
- Thymidine => dTMP. ATP + Thymidine <=> ADP + dTMP (R01567, EC 2.7.1.21). Catalysed by thymidine kinase: tdk.
- Adenosine <=> Adenine. Adenosine + Orthophosphate <=> Adenine + alpha-D-Ribose 1-phosphate (R01561, EC 2.4.2.1). Catalysed by purine-nucleoside phosphorylase: deoD.
- Xanthosine 5'-phosphate => Xanthosine. Xanthosine 5'-phosphate + H2O <=> Xanthosine + Orthophosphate (R02719, EC 3.1.3.5). Catalysed by 5'/3'-nucleotidase: surE.
- Xanthosine <=> Xanthine. Xanthosine + Orthophosphate <=> Xanthine + alpha-D-Ribose 1-phosphate (R02297, EC 2.4.2.1). Catalysed by purine-nucleoside phosphorylase: deoD.
- dIDP <=> dITP. ATP + dIDP <=> ADP + dITP (R03530, EC 2.7.4.6). Catalysed by nucleoside-diphosphate kinase: ndk.
- 2'-Deoxyinosine 5'-phosphate => Deoxyinosine. 2'-Deoxyinosine 5'-phosphate + H2O <=> Deoxyinosine + Orthophosphate (R12958, EC 3.1.3.5). Catalysed by 5'/3'-nucleotidase: surE.
- Deoxyinosine <=> Hypoxanthine. Deoxyinosine + Orthophosphate <=> Hypoxanthine + 2-Deoxy-D-ribose 1-phosphate (R02748, EC 2.4.2.1). Catalysed by purine-nucleoside phosphorylase: deoD.
- IDP <=> ITP. ATP + IDP <=> ADP + ITP (R00722, EC 2.7.4.6). Catalysed by nucleoside-diphosphate kinase: ndk.
- dAMP <=> dADP. ATP + dAMP <=> ADP + dADP (R01547, EC 2.7.4.3). Catalysed by adenylate kinase: adk.
- dAMP => Deoxyadenosine. dAMP + H2O <=> Deoxyadenosine + Orthophosphate (R02088, EC 3.1.3.5). Catalysed by 5'/3'-nucleotidase: surE.
- Deoxyadenosine => Deoxyinosine. Deoxyadenosine + H2O <=> Deoxyinosine + Ammonia (R02556, EC 3.5.4.4). Catalysed by adenosine deaminase: add.
- Deoxyadenosine <=> Adenine. Deoxyadenosine + Orthophosphate <=> Adenine + 2-Deoxy-D-ribose 1-phosphate (R02557, EC 2.4.2.1). Catalysed by purine-nucleoside phosphorylase: deoD.

The pathway described above: Nucleotide metabolism - Ilumatobacter coccineus
KEGG pathway aym01232
Class: Pathway map

Modules complete in this genome:
- Adenine ribonucleotide biosynthesis, IMP => ADP,ATP (M00049)
- Guanine ribonucleotide biosynthesis, IMP => GDP,GTP (M00050)
- Pyrimidine ribonucleotide biosynthesis, UMP => UDP/UTP,CDP/CTP (M00052)
- Deoxyribonucleotide biosynthesis, ADP/GDP/CDP/UDP => dATP/dGTP/dCTP/dUTP (M00053)
